A KEGG organism pathway
Organism: Dermabacter vaginalis (Prokaryotes > Bacteria > Actinomycetota > Dermabacter)
Genes are placed on KEGG's reference pathway by orthology. The organism may not use every step.
Only part of this genome's gene assignments is listed here.

[Reaction sequence 1]
1) ADP => dADP. dADP + Thioredoxin disulfide + H2O <=> Thioredoxin + ADP (R02017, EC 1.17.4.1). Catalysed by ribonucleoside-diphosphate reductase alpha chain: DAD186_06320, DAD186_17940; ribonucleoside-diphosphate reductase beta chain: DAD186_06330, DAD186_17830.
2) dADP <=> dATP. ATP + dADP <=> ADP + dATP (R01137, EC 2.7.4.6). Catalysed by nucleoside-diphosphate kinase: DAD186_16990.
3) New starting compound: GDP => dGDP. dGDP + Thioredoxin disulfide + H2O <=> GDP + Thioredoxin (R02019, EC 1.17.4.1). Catalysed by ribonucleoside-diphosphate reductase alpha chain: DAD186_06320, DAD186_17940; ribonucleoside-diphosphate reductase beta chain: DAD186_06330, DAD186_17830.
4) dGDP <=> dGTP. ATP + dGDP <=> ADP + dGTP (R01857, EC 2.7.4.6). Catalysed by nucleoside-diphosphate kinase: DAD186_16990.
5) New starting compound: CDP => dCDP. dCDP + Thioredoxin disulfide + H2O <=> Thioredoxin + CDP (R02024, EC 1.17.4.1). Catalysed by ribonucleoside-diphosphate reductase alpha chain: DAD186_06320, DAD186_17940; ribonucleoside-diphosphate reductase beta chain: DAD186_06330, DAD186_17830.
6) dCDP <=> dCTP. ATP + dCDP <=> ADP + dCTP (R02326, EC 2.7.4.6). Catalysed by nucleoside-diphosphate kinase: DAD186_16990.
7) New starting compound: UDP <=> dUDP. dUDP + Thioredoxin disulfide + H2O <=> Thioredoxin + UDP (R02018, EC 1.17.4.1). Catalysed by ribonucleoside-diphosphate reductase alpha chain: DAD186_06320, DAD186_17940; ribonucleoside-diphosphate reductase beta chain: DAD186_06330, DAD186_17830.
8) dUDP <=> dUTP. ATP + dUDP <=> ADP + dUTP (R02331, EC 2.7.4.6). Catalysed by nucleoside-diphosphate kinase: DAD186_16990.

[Reaction sequence 2]
1) UDP <=> dUDP. Reaction R02018 (DAD186_06320, DAD186_17940, DAD186_06330, DAD186_17830), as in step 7 of reaction sequence 1.
2) dUDP <=> dUTP. Reaction R02331 (DAD186_16990), as in step 8 of reaction sequence 1.
3) dUTP => dUMP. dUTP + H2O <=> dUMP + Diphosphate (R02100, EC 3.6.1.23). Catalysed by dUTP diphosphatase: DAD186_12010.
4) dUMP => dTMP. 5,10-Methylenetetrahydrofolate + dUMP + NADPH + H+ <=> Tetrahydrofolate + dTMP + NADP+ (R06613, EC 2.1.1.148). Catalysed by thymidylate synthase (FAD): DAD186_16450.
5) dTMP => dTDP. ATP + dTMP <=> ADP + dTDP (R02094, EC 2.7.4.9). Catalysed by dTMP kinase: DAD186_18870.
6) dTDP <=> dTTP. ATP + dTDP <=> ADP + dTTP (R02093, EC 2.7.4.6). Catalysed by nucleoside-diphosphate kinase: DAD186_16990.

[Reaction sequence 3]
1) IMP => Xanthosine 5'-phosphate. IMP + NAD+ + H2O <=> Xanthosine 5'-phosphate + NADH + H+ (R01130, EC 1.1.1.205). Catalysed by IMP dehydrogenase: DAD186_03670, DAD186_03710.
2) Xanthosine 5'-phosphate => GMP. ATP + Xanthosine 5'-phosphate + Ammonia <=> AMP + Diphosphate + GMP (R01230, EC 6.3.5.2). Catalysed by GMP synthase (glutamine-hydrolysing): DAD186_03760, DAD186_08310. Alternatively: ATP + Xanthosine 5'-phosphate + L-Glutamine + H2O <=> AMP + Diphosphate + GMP + L-Glutamate (R01231, EC 6.3.5.2). Catalysed by GMP synthase (glutamine-hydrolysing): DAD186_03760, DAD186_08310.
3) GMP <=> GDP. ATP + GMP <=> ADP + GDP (R00332, EC 2.7.4.8). Catalysed by guanylate kinase: DAD186_11740.
4) GDP <=> GTP. ATP + GDP <=> ADP + GTP (R00330, EC 2.7.4.6). Catalysed by nucleoside-diphosphate kinase: DAD186_16990.

[Reaction sequence 4]
1) IMP => N6-(1,2-Dicarboxyethyl)-AMP. GTP + IMP + L-Aspartate <=> GDP + Orthophosphate + N6-(1,2-Dicarboxyethyl)-AMP (R01135, EC 6.3.4.4). Catalysed by adenylosuccinate synthase: DAD186_04020.
2) N6-(1,2-Dicarboxyethyl)-AMP => AMP. N6-(1,2-Dicarboxyethyl)-AMP <=> Fumarate + AMP (R01083, EC 4.3.2.2). Catalysed by adenylosuccinate lyase: DAD186_18420.
3) AMP <=> ADP. ATP + AMP <=> 2 ADP (R00127, EC 2.7.4.3). Catalysed by adenylate kinase: DAD186_05580.
4) ADP <=> ATP. ATP + NDP <=> ADP + Nucleoside triphosphate (R00331, EC 2.7.4.6). Catalysed by nucleoside-diphosphate kinase: DAD186_16990.

[Reaction sequence 5 (genes listed for only part of it)]
1) AMP => IMP. Reaction R00181.
2) IMP => Inosine. IMP + H2O <=> Inosine + Orthophosphate (R01126, EC 3.1.3.5). Catalysed by 5'-nucleotidase: DAD186_02470, DAD186_03910.
3) From the substrate of step 1: AMP => Adenosine. AMP + H2O <=> Adenosine + Orthophosphate (R00183, EC 3.1.3.5). Catalysed by 5'-nucleotidase: DAD186_02470, DAD186_03910.
4) Adenosine => Inosine. Adenosine + H2O <=> Inosine + Ammonia (R01560, EC 3.5.4.4). Catalysed by adenosine deaminase: DAD186_04950; purine-nucleoside/S-methyl-5'-thioadenosine phosphorylase / adenosine deaminase: DAD186_16010.
5) Inosine <=> Hypoxanthine. Inosine + Orthophosphate <=> Hypoxanthine + alpha-D-Ribose 1-phosphate (R01863, EC 2.4.2.1). Catalysed by purine-nucleoside phosphorylase: DAD186_15430; purine-nucleoside phosphorylase: DAD186_08330; purine-nucleoside/S-methyl-5'-thioadenosine phosphorylase / adenosine deaminase: DAD186_16010.
6) Hypoxanthine => Xanthine. Reaction R01768 or R01769.
7) Xanthine => Urate. Reaction R02103 or R02107.

[Reaction sequence 6 (genes listed for only part of it)]
1) UMP <=> UDP. ATP + UMP <=> ADP + UDP (R00158, EC 2.7.4.22). Catalysed by uridylate kinase: DAD186_16730.
2) UDP <=> UTP. ATP + UDP <=> ADP + UTP (R00156, EC 2.7.4.6). Catalysed by nucleoside-diphosphate kinase: DAD186_16990.
3) UTP => CTP. Reaction R00571 or R00573.
4) CTP <=> CDP. ATP + CDP <=> ADP + CTP (R00570, EC 2.7.4.6). Catalysed by nucleoside-diphosphate kinase: DAD186_16990.

[Reaction sequence 7 (genes listed for only part of it)]
1) GMP => Guanosine. GMP + H2O <=> Guanosine + Orthophosphate (R01227, EC 3.1.3.5). Catalysed by 5'-nucleotidase: DAD186_02470, DAD186_03910.
2) Guanosine <=> Guanine. Guanosine + Orthophosphate <=> Guanine + alpha-D-Ribose 1-phosphate (R02147, EC 2.4.2.1). Catalysed by purine-nucleoside phosphorylase: DAD186_15430; purine-nucleoside phosphorylase: DAD186_08330; purine-nucleoside/S-methyl-5'-thioadenosine phosphorylase / adenosine deaminase: DAD186_16010.
3) Guanine => Xanthine. Reaction R01676.
4) Xanthine => Urate. Reaction R02103 or R02107.

[Further reactions]
Adenine <=> AMP. AMP + Diphosphate <=> Adenine + 5-Phospho-alpha-D-ribose 1-diphosphate (R00190, EC 2.4.2.7). Catalysed by adenine phosphoribosyltransferase: DAD186_09490.
Adenine => Hypoxanthine. Adenine + H2O <=> Hypoxanthine + Ammonia (R01244, EC 3.5.4.2). Catalysed by adenine deaminase: DAD186_20140.
Hypoxanthine => IMP. IMP + Diphosphate <=> Hypoxanthine + 5-Phospho-alpha-D-ribose 1-diphosphate (R01132, EC 2.4.2.8). Catalysed by hypoxanthine phosphoribosyltransferase: DAD186_08610.
dGTP => Deoxyguanosine. dGTP + H2O <=> Deoxyguanosine + Triphosphate (R01856, EC 3.1.5.1). Catalysed by dGTPase: DAD186_10130.
dGMP => Deoxyguanosine. dGMP + H2O <=> Deoxyguanosine + Orthophosphate (R01968, EC 3.1.3.5). Catalysed by 5'-nucleotidase: DAD186_02470, DAD186_03910.
Deoxyguanosine <=> Guanine. Deoxyguanosine + Orthophosphate <=> Guanine + 2-Deoxy-D-ribose 1-phosphate (R01969, EC 2.4.2.1). Catalysed by purine-nucleoside phosphorylase: DAD186_15430; purine-nucleoside phosphorylase: DAD186_08330.
Guanine => GMP. GMP + Diphosphate <=> Guanine + 5-Phospho-alpha-D-ribose 1-diphosphate (R01229, EC 2.4.2.8). Catalysed by hypoxanthine phosphoribosyltransferase: DAD186_08610.
dGMP <=> dGDP. ATP + dGMP <=> ADP + dGDP (R02090, EC 2.7.4.8). Catalysed by guanylate kinase: DAD186_11740.
Cytosine => Uracil. Cytosine + H2O <=> Uracil + Ammonia (R00974, EC 3.5.4.1). Catalysed by cytosine/creatinine deaminase: DAD186_00670.
Uracil => UMP. UMP + Diphosphate <=> Uracil + 5-Phospho-alpha-D-ribose 1-diphosphate (R00966, EC 2.4.2.9). Catalysed by uracil phosphoribosyltransferase: DAD186_01640; pyrimidine operon attenuation protein / uracil phosphoribosyltransferase: DAD186_11760.
UMP => Uridine. UMP + H2O <=> Uridine + Orthophosphate (R00963, EC 3.1.3.5). Catalysed by 5'-nucleotidase: DAD186_02470, DAD186_03910.
Uridine => UMP. ATP + Uridine <=> ADP + UMP (R00964, EC 2.7.1.48). Catalysed by uridine kinase: DAD186_15460.
Uridine => UMP. GTP + Uridine <=> GDP + UMP (R00968, EC 2.7.1.48). Catalysed by uridine kinase: DAD186_15460.
CMP => Cytidine. CMP + H2O <=> Cytidine + Orthophosphate (R00511, EC 3.1.3.5). Catalysed by 5'-nucleotidase: DAD186_02470, DAD186_03910.
Cytidine => CMP. ATP + Cytidine <=> ADP + CMP (R00513, EC 2.7.1.48). Catalysed by uridine kinase: DAD186_15460.
Cytidine => CMP. GTP + Cytidine <=> GDP + CMP (R00517, EC 2.7.1.48). Catalysed by uridine kinase: DAD186_15460.
Cytidine => Uridine. Cytidine + H2O <=> Uridine + Ammonia (R01878, EC 3.5.4.5). Catalysed by cytidine deaminase: DAD186_15480.
dUMP => dUDP. ATP + dUMP <=> ADP + dUDP (R02098, EC 2.7.4.9). Catalysed by dTMP kinase: DAD186_18870.
dUMP => Deoxyuridine. dUMP + H2O <=> Deoxyuridine + Orthophosphate (R02102, EC 3.1.3.5). Catalysed by 5'-nucleotidase: DAD186_02470, DAD186_03910.
Deoxyuridine => dUMP. ATP + Deoxyuridine <=> ADP + dUMP (R02099, EC 2.7.1.21). Catalysed by thymidine kinase: DAD186_09720.
dCMP => Deoxycytidine. dCMP + H2O <=> Deoxycytidine + Orthophosphate (R01664, EC 3.1.3.5). Catalysed by 5'-nucleotidase: DAD186_02470, DAD186_03910.
Deoxycytidine => Deoxyuridine. Deoxycytidine + H2O <=> Deoxyuridine + Ammonia (R02485, EC 3.5.4.5). Catalysed by cytidine deaminase: DAD186_15480.
dCTP => dUTP. dCTP + H2O <=> dUTP + Ammonia (R02325, EC 3.5.4.13). Catalysed by dCTP deaminase: DAD186_18150.
dTMP => Thymidine. dTMP + H2O <=> Thymidine + Orthophosphate (R01569, EC 3.1.3.5). Catalysed by 5'-nucleotidase: DAD186_02470, DAD186_03910.
Thymidine => dTMP. ATP + Thymidine <=> ADP + dTMP (R01567, EC 2.7.1.21). Catalysed by thymidine kinase: DAD186_09720.
Thymidine <=> Thymine. Thymidine + Orthophosphate <=> Thymine + 2-Deoxy-D-ribose 1-phosphate (R01570, EC 2.4.2.4). Catalysed by thymidine phosphorylase: DAD186_15470.
dTTP => dTMP. dTTP + H2O <=> dTMP + Diphosphate (R11323, EC 3.6.1.-). Catalysed by nucleoside triphosphate pyrophosphatase: DAD186_15410.
Adenosine <=> Adenine. Adenosine + Orthophosphate <=> Adenine + alpha-D-Ribose 1-phosphate (R01561, EC 2.4.2.1). Catalysed by purine-nucleoside phosphorylase: DAD186_15430; purine-nucleoside phosphorylase: DAD186_08330; purine-nucleoside/S-methyl-5'-thioadenosine phosphorylase / adenosine deaminase: DAD186_16010.
Xanthine => Xanthosine 5'-phosphate. Xanthosine 5'-phosphate + Diphosphate <=> Xanthine + 5-Phospho-alpha-D-ribose 1-diphosphate (R02142, EC 2.4.2.8). Catalysed by hypoxanthine phosphoribosyltransferase: DAD186_08610.
Xanthosine 5'-phosphate => Xanthosine. Xanthosine 5'-phosphate + H2O <=> Xanthosine + Orthophosphate (R02719, EC 3.1.3.5). Catalysed by 5'-nucleotidase: DAD186_02470, DAD186_03910.
Xanthosine <=> Xanthine. Xanthosine + Orthophosphate <=> Xanthine + alpha-D-Ribose 1-phosphate (R02297, EC 2.4.2.1). Catalysed by purine-nucleoside phosphorylase: DAD186_15430; purine-nucleoside phosphorylase: DAD186_08330.
ATP => dATP. ATP + Formate <=> dATP + CO2 + H2O (R11634, EC 1.1.98.6). Catalysed by ribonucleoside-triphosphate reductase (formate): DAD186_03860.
GTP => dGTP. GTP + Formate <=> dGTP + CO2 + H2O (R11633, EC 1.1.98.6). Catalysed by ribonucleoside-triphosphate reductase (formate): DAD186_03860.
UTP => UMP. UTP + H2O <=> UMP + Diphosphate (R00662, EC 3.6.1.-). Catalysed by nucleoside triphosphate pyrophosphatase: DAD186_15410.
UTP => dUTP. UTP + Formate <=> dUTP + CO2 + H2O (R11635, EC 1.1.98.6). Catalysed by ribonucleoside-triphosphate reductase (formate): DAD186_03860.
CTP => CMP. CTP + H2O <=> CMP + Diphosphate (R00515, EC 3.6.1.-). Catalysed by nucleoside triphosphate pyrophosphatase: DAD186_15410.
CTP => dCTP. CTP + Formate <=> dCTP + CO2 + H2O (R11636, EC 1.1.98.6). Catalysed by ribonucleoside-triphosphate reductase (formate): DAD186_03860.
XTP => Xanthosine 5'-phosphate. XTP + H2O <=> Xanthosine 5'-phosphate + Diphosphate (R02720, EC 3.6.1.66). Catalysed by XTP/dITP diphosphohydrolase: DAD186_14610.
dIDP <=> dITP. ATP + dIDP <=> ADP + dITP (R03530, EC 2.7.4.6). Catalysed by nucleoside-diphosphate kinase: DAD186_16990.
dITP => 2'-Deoxyinosine 5'-phosphate. dITP + H2O <=> 2'-Deoxyinosine 5'-phosphate + Diphosphate (R03531, EC 3.6.1.66). Catalysed by XTP/dITP diphosphohydrolase: DAD186_14610.
2'-Deoxyinosine 5'-phosphate => Deoxyinosine. 2'-Deoxyinosine 5'-phosphate + H2O <=> Deoxyinosine + Orthophosphate (R12958, EC 3.1.3.5). Catalysed by 5'-nucleotidase: DAD186_02470, DAD186_03910.
Deoxyinosine <=> Hypoxanthine. Deoxyinosine + Orthophosphate <=> Hypoxanthine + 2-Deoxy-D-ribose 1-phosphate (R02748, EC 2.4.2.1). Catalysed by purine-nucleoside phosphorylase: DAD186_15430; purine-nucleoside phosphorylase: DAD186_08330.
IDP <=> ITP. ATP + IDP <=> ADP + ITP (R00722, EC 2.7.4.6). Catalysed by nucleoside-diphosphate kinase: DAD186_16990.
dAMP <=> dADP. ATP + dAMP <=> ADP + dADP (R01547, EC 2.7.4.3). Catalysed by adenylate kinase: DAD186_05580.
dAMP => Deoxyadenosine. dAMP + H2O <=> Deoxyadenosine + Orthophosphate (R02088, EC 3.1.3.5). Catalysed by 5'-nucleotidase: DAD186_02470, DAD186_03910.
Deoxyadenosine => Deoxyinosine. Deoxyadenosine + H2O <=> Deoxyinosine + Ammonia (R02556, EC 3.5.4.4). Catalysed by adenosine deaminase: DAD186_04950.
Deoxyadenosine <=> Adenine. Deoxyadenosine + Orthophosphate <=> Adenine + 2-Deoxy-D-ribose 1-phosphate (R02557, EC 2.4.2.1). Catalysed by purine-nucleoside phosphorylase: DAD186_15430; purine-nucleoside phosphorylase: DAD186_08330.

The pathway described above: Nucleotide metabolism - Dermabacter vaginalis
KEGG pathway dva01232
Class: Pathway map

[Modules complete in this genome]
Adenine ribonucleotide biosynthesis, IMP => ADP,ATP (M00049)
Guanine ribonucleotide biosynthesis, IMP => GDP,GTP (M00050)
Deoxyribonucleotide biosynthesis, ADP/GDP/CDP/UDP => dATP/dGTP/dCTP/dUTP (M00053)
Pyrimidine deoxyribonucleotide biosynthesis, UDP => dTTP (M00938)
